One subsystem of Bacillus_anthracis_str._'Ames_Ancestor'_SEED_model (yw595/SEED), a genome-scale metabolic model of Bacillus anthracis str. 'Ames Ancestor': 5 reactions and 4 genes.

1. Hydrogen-sulfide:ferredoxin oxidoreductase, EC 1.8.7.1
   3 H2O + H2S + 3 Oxidizedferredoxin <=> 7 H+ + Sulfite + 3 Reducedferredoxin  (cytosol)
   Genes: peg.1634

2. ATP:sulfate adenylyltransferase, EC 2.7.7.4
   ATP + Sulfate + H+ <=> PPi + APS  (cytosol)
   Genes: peg.1632

3. ATP:adenylylsulfate 3'-phosphotransferase, EC 2.7.1.25
   ATP + APS <=> ADP + 3-phosphoadenylylsulfate  (cytosol)
   Genes: peg.1633

4. adenosine 3',5'-bisphosphate,sulfite:oxidized-thioredoxin oxidoreductase, EC 1.8.4.8
   3-phosphoadenylylsulfate + trdrd => Adenosine 3-5-bisphosphate + Sulfite + trdox  (cytosol)
   Genes: peg.1631

5. APSPTi, EC 1.8.4.10
   APS + trdrd => AMP + Sulfite + trdox  (cytosol)
   Genes: peg.1631

Genes: peg.1631, peg.1634, peg.1632, peg.1633

Subsystem: Inorganic Sulfur Assimilation